Pathway: Biosynthesis of nucleotide sugars - Azospirillum sp. TSH100
KEGG pathway azs01250
Organism: Azospirillum sp. TSH100 (Prokaryotes > Bacteria > Alphaproteobacteria > Azospirillum)
The steps and any description are KEGG's general ones. This genome's genes are matched to them by orthology.
Class: Pathway map

UDP-MurNAc biosynthesis, Fru-6P => UDP-MurNAc (module M00995, complete in this genome):
Step 1: D-Fructose 6-phosphate => D-Glucosamine 6-phosphate. L-Glutamine + D-Fructose 6-phosphate <=> L-Glutamate + D-Glucosamine 6-phosphate (R00768, EC 2.6.1.16). Catalysed by glutamine---fructose-6-phosphate transaminase (isomerizing): glmS (E6C72_16240), E6C72_23770.
Step 2: D-Glucosamine 6-phosphate => alpha-D-Glucosamine 1-phosphate. alpha-D-Glucosamine 1-phosphate <=> D-Glucosamine 6-phosphate (R02060, EC 5.4.2.10). Catalysed by phosphoglucosamine mutase: E6C72_28205.
Step 3: alpha-D-Glucosamine 1-phosphate => N-Acetyl-alpha-D-glucosamine 1-phosphate. Acetyl-CoA + alpha-D-Glucosamine 1-phosphate <=> CoA + N-Acetyl-alpha-D-glucosamine 1-phosphate (R05332, EC 2.3.1.157). Catalysed by bifunctional UDP-N-acetylglucosamine pyrophosphorylase / glucosamine-1-phosphate N-acetyltransferase: glmU (E6C72_16245).
Step 4: N-Acetyl-alpha-D-glucosamine 1-phosphate => UDP-N-acetyl-alpha-D-glucosamine. UTP + N-Acetyl-alpha-D-glucosamine 1-phosphate <=> Diphosphate + UDP-N-acetyl-alpha-D-glucosamine (R00416, EC 2.7.7.23). Catalysed by bifunctional UDP-N-acetylglucosamine pyrophosphorylase / glucosamine-1-phosphate N-acetyltransferase: glmU.
Step 5: UDP-N-acetyl-alpha-D-glucosamine => UDP-N-acetyl-3-(1-carboxyvinyl)-D-glucosamine. Phosphoenolpyruvate + UDP-N-acetyl-alpha-D-glucosamine <=> UDP-N-acetyl-3-(1-carboxyvinyl)-D-glucosamine + Orthophosphate (R00660, EC 2.5.1.7). Catalysed by UDP-N-acetylglucosamine 1-carboxyvinyltransferase: murA (E6C72_00935).
Step 6: UDP-N-acetyl-3-(1-carboxyvinyl)-D-glucosamine => UDP-N-acetylmuramate. UDP-N-acetylmuramate + NAD+ <=> UDP-N-acetyl-3-(1-carboxyvinyl)-D-glucosamine + NADH + H+ (R03191, EC 1.3.1.98). Catalysed by UDP-N-acetylmuramate dehydrogenase: murB (E6C72_00375). Alternatively: UDP-N-acetylmuramate + NADP+ <=> UDP-N-acetyl-3-(1-carboxyvinyl)-D-glucosamine + NADPH + H+ (R03192, EC 1.3.1.98). Catalysed by UDP-N-acetylmuramate dehydrogenase: murB.

ADP-LDmanHep biosynthesis, sedoheptulose-7P => ADP-LDmanHep (module M00064, complete in this genome):
Step 1: Sedoheptulose 7-phosphate <=> D-glycero-beta-D-manno-Heptose 7-phosphate (R05645, EC 5.3.1.28). Catalysed by D-sedoheptulose 7-phosphate isomerase: E6C72_30810.
Step 2: D-glycero-beta-D-manno-Heptose 7-phosphate => D-glycero-beta-D-manno-Heptose 1,7-bisphosphate. ATP + D-glycero-beta-D-manno-Heptose 7-phosphate <=> ADP + D-glycero-beta-D-manno-Heptose 1,7-bisphosphate (R05646, EC 2.7.1.167). Catalysed by D-beta-D-heptose 7-phosphate kinase / D-beta-D-heptose 1-phosphate adenosyltransferase: rfaE1 (E6C72_02560).
Step 3: D-glycero-beta-D-manno-Heptose 1,7-bisphosphate => D-glycero-beta-D-manno-Heptose 1-phosphate. D-glycero-beta-D-manno-Heptose 1,7-bisphosphate + H2O <=> D-glycero-beta-D-manno-Heptose 1-phosphate + Orthophosphate (R05647, EC 3.1.3.82). Catalysed by D-glycero-D-manno-heptose 1,7-bisphosphate phosphatase: E6C72_31205.
Step 4: D-glycero-beta-D-manno-Heptose 1-phosphate => ADP-D-glycero-beta-D-manno-heptose. ATP + D-glycero-beta-D-manno-Heptose 1-phosphate <=> Diphosphate + ADP-D-glycero-beta-D-manno-heptose (R05644, EC 2.7.7.70). Catalysed by D-beta-D-heptose 7-phosphate kinase / D-beta-D-heptose 1-phosphate adenosyltransferase: rfaE1.
Step 5: ADP-D-glycero-beta-D-manno-heptose <=> ADP-L-glycero-beta-D-manno-heptose (R05176, EC 5.1.3.20). Catalysed by ADP-L-glycero-D-manno-heptose 6-epimerase: rfaD (E6C72_01050).

GDP-D-Rha4N biosynthesis, Fru-6P => GDP-D-Rha4N (module M01006, complete in this genome):
Step 1: D-Fructose 6-phosphate <=> D-Mannose 6-phosphate. D-Mannose 6-phosphate <=> D-Fructose 6-phosphate (R00772, EC 5.3.1.8). Catalysed by mannose-1-phosphate guanylyltransferase / mannose-6-phosphate isomerase: E6C72_30280, E6C72_30905.
Step 2: D-Mannose 6-phosphate <=> D-Mannose 1-phosphate (R01818, EC 5.4.2.8). Catalysed by phosphomannomutase: E6C72_25970.
Step 3: D-Mannose 1-phosphate => GDP-mannose. GTP + D-Mannose 1-phosphate <=> Diphosphate + GDP-mannose (R00885, EC 2.7.7.13). Catalysed by mannose-1-phosphate guanylyltransferase / mannose-6-phosphate isomerase: E6C72_30280, E6C72_30905.
Step 4: GDP-mannose => GDP-4-dehydro-6-deoxy-D-mannose. GDP-mannose <=> GDP-4-dehydro-6-deoxy-D-mannose + H2O (R00888, EC 4.2.1.47). Catalysed by GDPmannose 4,6-dehydratase: gmd (E6C72_30985), E6C72_30990.
Step 5: GDP-4-dehydro-6-deoxy-D-mannose => GDP-4-amino-4,6-dideoxy-alpha-D-mannose. GDP-4-amino-4,6-dideoxy-alpha-D-mannose + 2-Oxoglutarate <=> GDP-4-dehydro-6-deoxy-D-mannose + L-Glutamate (R10460, EC 2.6.1.102). Catalysed by perosamine synthetase: E6C72_14655.

dTDP-L-Rha biosynthesis, Glc-1P => dTDP-L-Rha (module M00793, complete in this genome):
Step 1: D-Glucose 1-phosphate => dTDP-glucose. dTTP + D-Glucose 1-phosphate <=> Diphosphate + dTDP-glucose (R02328, EC 2.7.7.24). Catalysed by glucose-1-phosphate thymidylyltransferase: rfbA (E6C72_30240).
Step 2: dTDP-glucose => dTDP-4-oxo-6-deoxy-D-glucose. dTDP-glucose <=> dTDP-4-oxo-6-deoxy-D-glucose + H2O (R06513, EC 4.2.1.46). Catalysed by dTDP-glucose 4,6-dehydratase: rfbB (E6C72_30230).
Step 3: dTDP-4-oxo-6-deoxy-D-glucose <=> dTDP-4-dehydro-beta-L-rhamnose (R06514, EC 5.1.3.13). Catalysed by dTDP-4-dehydrorhamnose 3,5-epimerase: rfbC (E6C72_30225).
Step 4: dTDP-4-dehydro-beta-L-rhamnose => dTDP-L-rhamnose. dTDP-L-rhamnose + NADP+ <=> dTDP-4-dehydro-beta-L-rhamnose + NADPH + H+ (R02777, EC 1.1.1.133). Catalysed by dTDP-4-dehydrorhamnose reductase: rfbD (E6C72_30235).

GDP-D-Rha biosynthesis, GDP-Man => GDP-D-Rha (module M01018, complete in this genome):
Step 1: GDP-mannose => GDP-4-dehydro-6-deoxy-D-mannose. Reaction R00888 (gmd, E6C72_30990), as in step 4 of module M01006.
Step 2: GDP-4-dehydro-6-deoxy-D-mannose => GDP-6-deoxy-D-mannose. GDP-6-deoxy-D-mannose + NAD+ <=> GDP-4-dehydro-6-deoxy-D-mannose + NADH + H+ (R03397, EC 1.1.1.281). Catalysed by GDP-4-dehydro-6-deoxy-D-mannose reductase: E6C72_30875. Alternatively: GDP-6-deoxy-D-mannose + NADP+ <=> GDP-4-dehydro-6-deoxy-D-mannose + NADPH + H+ (R03399, EC 1.1.1.281). Catalysed by GDP-4-dehydro-6-deoxy-D-mannose reductase: E6C72_30875.

UDP-GlcA/GalA biosynthesis, UDP-Glc => UDP-GlcA => UDP-GalA (module M00999, complete in this genome):
Step 1: UDP-glucose => UDP-glucuronate. UDP-glucose + H2O + 2 NAD+ <=> UDP-glucuronate + 2 NADH + 2 H+ (R00286, EC 1.1.1.22). Catalysed by UDPglucose 6-dehydrogenase: E6C72_25965.
Step 2: UDP-glucuronate <=> UDP-D-galacturonate (R01385, EC 5.1.3.6). Catalysed by UDP-glucuronate 4-epimerase: E6C72_00955.

CDP-Tyv biosynthesis, Glc-1P => CDP-Par => CDP-Tyv (module M01029, partly present):
Step 1: D-Glucose 1-phosphate => CDP-glucose. CTP + D-Glucose 1-phosphate <=> Diphosphate + CDP-glucose (R00956, EC 2.7.7.33). Catalysed by glucose-1-phosphate cytidylyltransferase: rfbF (E6C72_31060).
Step 2: CDP-glucose => CDP-4-dehydro-6-deoxy-D-glucose. CDP-glucose <=> CDP-4-dehydro-6-deoxy-D-glucose + H2O (R02426, EC 4.2.1.45). Catalysed by CDP-glucose 4,6-dehydratase: rfbG (E6C72_31055).
Step 3: CDP-4-dehydro-6-deoxy-D-glucose => CDP-4-dehydro-3,6-dideoxy-D-glucose. CDP-4-dehydro-3,6-dideoxy-D-glucose + NAD+ + H2O <=> CDP-4-dehydro-6-deoxy-D-glucose + NADH + H+ (R03391, EC 1.17.1.1). Catalysed by CDP-4-dehydro-6-deoxyglucose reductase, E1: rfbH (E6C72_31050). Alternatively: CDP-4-dehydro-3,6-dideoxy-D-glucose + NADP+ + H2O <=> CDP-4-dehydro-6-deoxy-D-glucose + NADPH + H+ (R03392, EC 1.17.1.1). Catalysed by CDP-4-dehydro-6-deoxyglucose reductase, E1: rfbH.
Step 4: CDP-4-dehydro-3,6-dideoxy-D-glucose => CDP-3,6-dideoxy-D-glucose. Reaction R04265. No gene is listed for this step.
Step 5: CDP-3,6-dideoxy-D-glucose <=> CDP-3,6-dideoxy-D-mannose (R04266, EC 5.1.3.10). Catalysed by CDP-paratose 2-epimerase: E6C72_29005, E6C72_31040.

CMP-KDO biosynthesis, ribulose-5P => CMP-KDO (module M00063, partly present):
Step 1: D-Ribulose 5-phosphate => D-Arabinose 5-phosphate. D-Arabinose 5-phosphate <=> D-Ribulose 5-phosphate (R01530, EC 5.3.1.13). Catalysed by arabinose-5-phosphate isomerase: E6C72_04970.
Step 2: D-Arabinose 5-phosphate => 3-Deoxy-D-manno-octulosonate 8-phosphate. 3-Deoxy-D-manno-octulosonate 8-phosphate + Orthophosphate <=> Phosphoenolpyruvate + D-Arabinose 5-phosphate + H2O (R03254, EC 2.5.1.55). Catalysed by 2-dehydro-3-deoxyphosphooctonate aldolase (KDO 8-P synthase): E6C72_10090.
Step 3: 3-Deoxy-D-manno-octulosonate 8-phosphate => 3-Deoxy-D-manno-octulosonate. Reaction R03350. No gene is listed for this step.
Step 4: 3-Deoxy-D-manno-octulosonate => CMP-3-deoxy-D-manno-octulosonate. CTP + 3-Deoxy-D-manno-octulosonate <=> Diphosphate + CMP-3-deoxy-D-manno-octulosonate (R03351, EC 2.7.7.38). Catalysed by 3-deoxy-manno-octulosonate cytidylyltransferase (CMP-KDO synthetase): E6C72_02775.

UDP-MurNAc biosynthesis, anhMurNAc => UDP-MurNAc (module M00996, partly present):
Step 1: 1,6-Anhydro-N-acetyl-beta-muramate => N-Acetylmuramic acid 6-phosphate. ATP + 1,6-Anhydro-N-acetyl-beta-muramate + H2O <=> ADP + N-Acetylmuramic acid 6-phosphate (R12755, EC 2.7.1.170). Catalysed by anhydro-N-acetylmuramic acid kinase: E6C72_01890.
Step 2: N-Acetylmuramic acid 6-phosphate => N-Acetylmuramate. Reaction R11785. No gene is listed for this step.
Step 3: N-Acetylmuramate => N-Acetylmuramic acid alpha-1-phosphate. N-Acetylmuramate + ATP <=> N-Acetylmuramic acid alpha-1-phosphate + ADP (R11024, EC 2.7.1.221). Catalysed by N-acetylmuramate 1-kinase: E6C72_05090.
Step 4: N-Acetylmuramic acid alpha-1-phosphate => UDP-N-acetylmuramate. N-Acetylmuramic acid alpha-1-phosphate + UTP <=> UDP-N-acetylmuramate + Diphosphate (R11025, EC 2.7.7.99). Catalysed by N-acetyl-alpha-D-muramate 1-phosphate uridylyltransferase: E6C72_05085.

UDP-Glc biosynthesis, Glc => UDP-Glc (module M00549, partly present):
Step 1: alpha-D-Glucose => alpha-D-Glucose 6-phosphate. ATP + alpha-D-Glucose <=> ADP + alpha-D-Glucose 6-phosphate (R01786, EC 2.7.1.2). Catalysed by glucokinase: E6C72_03195.
Step 2: alpha-D-Glucose 6-phosphate => D-Glucose 1-phosphate. Reaction R00959. No gene is listed for this step.
Step 3: D-Glucose 1-phosphate => UDP-glucose. UTP + D-Glucose 1-phosphate <=> Diphosphate + UDP-glucose (R00289, EC 2.7.7.9). Catalysed by UTP--glucose-1-phosphate uridylyltransferase: galU (E6C72_25960).

GDP-DDmanHep biosynthesis, sedoheptulose-7P => GDP-DDmanHep (module M01028, partly present):
Step 1: Sedoheptulose 7-phosphate <=> D-glycero-alpha-D-manno-Heptose 7-phosphate (R09769, EC 5.3.1.28). Catalysed by D-sedoheptulose 7-phosphate isomerase: E6C72_30810.
Step 2: D-glycero-alpha-D-manno-Heptose 7-phosphate => D-glycero-alpha-D-manno-Heptose 1,7-bisphosphate. Reaction R09770. No gene is listed for this step.
Step 3: D-glycero-alpha-D-manno-Heptose 1,7-bisphosphate => D-glycero-alpha-D-manno-Heptose 1-phosphate. D-glycero-alpha-D-manno-Heptose 1,7-bisphosphate + H2O <=> D-glycero-alpha-D-manno-Heptose 1-phosphate + Orthophosphate (R09771, EC 3.1.3.83). Catalysed by D-glycero-D-manno-heptose 1,7-bisphosphate phosphatase: E6C72_31205.
Step 4: D-glycero-alpha-D-manno-Heptose 1-phosphate => GDP-D-glycero-alpha-D-manno-heptose. Reaction R09772. No gene is listed for this step.

UDP-QuiNAc biosynthesis, UDP-GlcNAc => UDP-QuiNAc (module M01009, partly present):
Step 1: UDP-N-acetyl-alpha-D-glucosamine => UDP-2-acetamido-4-dehydro-2,6-dideoxyglucose. Reaction R10266. No gene is listed for this step.
Step 2: UDP-2-acetamido-4-dehydro-2,6-dideoxyglucose => UDP-2-acetamido-2,6-dideoxy-alpha-D-glucose. UDP-2-acetamido-4-dehydro-2,6-dideoxyglucose + NADPH + H+ <=> UDP-2-acetamido-2,6-dideoxy-alpha-D-glucose + NADP+ (R12556, EC 1.1.1.426). Catalysed by UDP-N-acetyl-alpha-D-quinovosamine dehydrogenase: E6C72_00975. Alternatively: UDP-2-acetamido-4-dehydro-2,6-dideoxyglucose + NADH + H+ <=> UDP-2-acetamido-2,6-dideoxy-alpha-D-glucose + NAD+ (R12760, EC 1.1.1.426). Catalysed by UDP-N-acetyl-alpha-D-quinovosamine dehydrogenase: E6C72_00975.

Further reactions:
- UDP-N-acetyl-alpha-D-glucosamine => UDP-2-acetamido-2,6-dideoxy-beta-L-arabino-hexos-4-ulose. UDP-N-acetyl-alpha-D-glucosamine <=> UDP-2-acetamido-2,6-dideoxy-beta-L-arabino-hexos-4-ulose + H2O (R09697, EC 4.2.1.115). Catalysed by UDP-N-acetylglucosamine 4,6-dehydratase: pseB (E6C72_30320).
- UDP-N-acetyl-alpha-D-glucosamine => UDP-N-acetyl-2-amino-2-deoxy-D-glucuronate. UDP-N-acetyl-alpha-D-glucosamine + 2 NAD+ + H2O <=> UDP-N-acetyl-2-amino-2-deoxy-D-glucuronate + 2 NADH + 2 H+ (R00421, EC 1.1.1.136). Catalysed by UDP-N-acetyl-D-glucosamine dehydrogenase: E6C72_31280.
- UDP-glucuronate => UDP-D-xylose. UDP-glucuronate <=> UDP-D-xylose + CO2 (R01384, EC 4.1.1.35). Catalysed by UDP-glucuronate decarboxylase: E6C72_30245.
- GDP-4-dehydro-6-deoxy-D-mannose => GDP-L-fucose. GDP-L-fucose + NADP+ <=> GDP-4-dehydro-6-deoxy-D-mannose + NADPH + H+ (R05692, EC 1.1.1.271). Catalysed by GDP-L-fucose synthase: E6C72_26825, E6C72_30925.
- UDP-N-acetyl-D-mannosamine => UDP-N-acetyl-D-mannosaminouronate. UDP-N-acetyl-D-mannosamine + 2 NAD+ + H2O <=> UDP-N-acetyl-D-mannosaminouronate + 2 NADH + 2 H+ (R03317, EC 1.1.1.336). Catalysed by UDP-N-acetyl-D-mannosaminuronic acid dehydrogenase: E6C72_26815.
- UDP-glucose <=> UDP-alpha-D-galactose (R00291, EC 5.1.3.2). Catalysed by UDP-glucose 4-epimerase: galE (E6C72_13210), E6C72_17315, E6C72_18835, galE (E6C72_30250).
- D-Glucose 1-phosphate => ADP-glucose. ATP + D-Glucose 1-phosphate <=> Diphosphate + ADP-glucose (R00948, EC 2.7.7.27). Catalysed by glucose-1-phosphate adenylyltransferase: glgC (E6C72_03105).
- dTDP-6-deoxy-beta-L-talose <=> dTDP-L-rhamnose (R10279, EC 5.1.3.25). Catalysed by dTDP-L-rhamnose 4-epimerase: E6C72_29000.
- alpha-D-Glucose 6-phosphate <=> D-Fructose 6-phosphate (R13199, EC 5.3.1.9). Catalysed by glucose-6-phosphate isomerase: E6C72_07500.
- N-Acetyl-D-glucosamine => N-Acetyl-alpha-D-glucosamine 1-phosphate. N-Acetyl-D-glucosamine + ATP <=> N-Acetyl-alpha-D-glucosamine 1-phosphate + ADP (R08968, EC 2.7.1.162, 2.7.1.-). Catalysed by N-acetylmuramate 1-kinase: E6C72_05090.
- D-Fructose => D-Fructose 6-phosphate. ATP + D-Fructose <=> ADP + D-Fructose 6-phosphate (R00760, EC 2.7.1.4). Catalysed by fructokinase: E6C72_06660, E6C72_25420, E6C72_29330.

Modules complete in this genome:
- ADP-LDmanHep biosynthesis, sedoheptulose-7P => ADP-LDmanHep (M00064)
- dTDP-L-Rha biosynthesis, Glc-1P => dTDP-L-Rha (M00793)
- UDP-GlcNAc biosynthesis, prokaryotes, Fru-6P => UDP-GlcNAc (M00909)
- UDP-MurNAc biosynthesis, Fru-6P => UDP-MurNAc (M00995)
- GDP-L-Fuc biosynthesis, GDP-Man => GDP-L-Fuc (M01016)
- UDP-GlcA/GalA biosynthesis, UDP-Glc => UDP-GlcA => UDP-GalA (M00999)
- GDP-D-Rha4N biosynthesis, Fru-6P => GDP-D-Rha4N (M01006)
- GDP-Man biosynthesis, Fru-6P => GDP-Man (M01000)
- GDP-D-Rha biosynthesis, GDP-Man => GDP-D-Rha (M01018)
